Pathway: Biosynthesis of amino acids - Alexandromys fortis (reed vole)
KEGG pathway mfot01230
Organism: Alexandromys fortis (reed vole) (Eukaryotes > Animals > Mammals > Rodents)
Derived from the reference map by orthology, which does not show that the pathway is active here.
Class: Pathway map

This map presents a modular architecture of the biosynthesis pathways of twenty amino acids, which may be viewed as consisting of the core part and its extensions. The core part is the KEGG module for conversion of three-carbon compounds from glyceraldehyde-3P to pyruvate, together with the pathways around serine and glycine. This KEGG module is the most conserved one in the KEGG MODULE database and is found in almost all the completely sequenced genomes. The extensions are the pathways containing the reaction modules RM001, RM033, RM032, and RM002 for biosynthesis of branched-chain amino acids (left) and basic amino acids (bottom), and the pathways for biosynthesis of histidine and aromatic amino acids (top right). It is interesting to note that the so-called essential amino acids that cannot be synthesized in human and other organisms generally appear in these extensions. Furthermore, the bottom extension of basic amino acids appears to be most divergent containing multiple pathways for lysine biosynthesis and multiple gene sets for arginine biosynthesis.

Glycolysis, core module involving three-carbon compounds (module M00002, complete in this genome):
Step 1: Glycerone phosphate <=> D-Glyceraldehyde 3-phosphate. D-Glyceraldehyde 3-phosphate <=> Glycerone phosphate (R01015, EC 5.3.1.1). Catalysed by triosephosphate isomerase (TIM): 126496159, Tpi1 (126514886).
Step 2: D-Glyceraldehyde 3-phosphate <=> 3-Phospho-D-glyceroyl phosphate. D-Glyceraldehyde 3-phosphate + Orthophosphate + NAD+ <=> 3-Phospho-D-glyceroyl phosphate + NADH + H+ (R01061, EC 1.2.1.12). Catalysed by glyceraldehyde 3-phosphate dehydrogenase (phosphorylating): 126488335, 126489157, 126489392, 126491336, 126493122, 126493360, 126493612, 126496549, 126497173, 126497483, 126497898, 126498026, 126499416, 126500328, 126502728, 126503212, 126504018, 126505649, 126506093, 126506749, 126511997, 126513392, 126514421, 126514747, Gapdh (126514865).
Step 3: 3-Phospho-D-glyceroyl phosphate <=> 3-Phospho-D-glycerate. ATP + 3-Phospho-D-glycerate <=> ADP + 3-Phospho-D-glyceroyl phosphate (R01512, EC 2.7.2.3). Catalysed by phosphoglycerate kinase: Pgk2 (126489698), Pgk1 (126493447), 126501401, 126510762, 126510923, 126512504.
Step 4: 3-Phospho-D-glycerate <=> 2-Phospho-D-glycerate. 2-Phospho-D-glycerate <=> 3-Phospho-D-glycerate (R01518, EC 5.4.2.11). Catalysed by 2,3-bisphosphoglycerate-dependent phosphoglycerate mutase: 126490695, 126497327, 126497977, 126500236, Pgam2 (126500929), Pgam1 (126504580).
Step 5: 2-Phospho-D-glycerate <=> Phosphoenolpyruvate. 2-Phospho-D-glycerate <=> Phosphoenolpyruvate + H2O (R00658, EC 4.2.1.11). Catalysed by enolase 1/2/3: 126487171, 126489590, 126495171, 126506563, Eno1 (126508217), Eno3 (126514072), Eno2 (126514836); enolase 4: Eno4 (126505898).
Step 6: Phosphoenolpyruvate => Pyruvate. ATP + Pyruvate <=> ADP + Phosphoenolpyruvate (R00200, EC 2.7.1.40). Catalysed by pyruvate kinase: Pkm (126507458); pyruvate kinase isozymes R/L: Pklr (126486482).

Urea cycle (module M00029, complete in this genome):
Step 1: Ammonia => Carbamoyl phosphate. 2 ATP + Ammonia + CO2 + H2O <=> 2 ADP + Orthophosphate + Carbamoyl phosphate (R00149, EC 6.3.4.16). Catalysed by carbamoyl-phosphate synthase (ammonia): Cps1 (126508819).
Step 2: Carbamoyl phosphate + L-Ornithine => L-Citrulline. Carbamoyl phosphate + L-Ornithine <=> Orthophosphate + L-Citrulline (R01398, EC 2.1.3.3). Catalysed by ornithine carbamoyltransferase: Otc (126496034).
Step 3: L-Citrulline + L-Aspartate => N-(L-Arginino)succinate. ATP + L-Citrulline + L-Aspartate <=> AMP + Diphosphate + N-(L-Arginino)succinate (R01954, EC 6.3.4.5). Catalysed by argininosuccinate synthase: Ass1 (126509456).
Step 4: N-(L-Arginino)succinate => L-Arginine + Fumarate. N-(L-Arginino)succinate <=> Fumarate + L-Arginine (R01086, EC 4.3.2.1). Catalysed by argininosuccinate lyase: Asl (126504244).
Step 5: L-Arginine => L-Ornithine + Urea. L-Arginine + H2O <=> L-Ornithine + Urea (R00551, EC 3.5.3.1). Catalysed by arginase: Arg1 (126494860), Arg2 (126511395).

Pentose phosphate pathway, non-oxidative phase, fructose-6P => ribose-5P (module M00007, complete in this genome):
Step 1: D-Fructose 6-phosphate + D-Glyceraldehyde 3-phosphate <=> D-Erythrose 4-phosphate + D-Xylulose 5-phosphate (R01067, EC 2.2.1.1). Catalysed by transketolase: Tkt (126511137), Tktl2 (126513724).
Step 2: D-Erythrose 4-phosphate + D-Fructose 6-phosphate <=> Sedoheptulose 7-phosphate + D-Glyceraldehyde 3-phosphate. Sedoheptulose 7-phosphate + D-Glyceraldehyde 3-phosphate <=> D-Erythrose 4-phosphate + D-Fructose 6-phosphate (R08575, EC 2.2.1.2). Catalysed by transaldolase: Taldo1 (126498425).
Step 3: Sedoheptulose 7-phosphate + D-Glyceraldehyde 3-phosphate <=> D-Ribose 5-phosphate + D-Xylulose 5-phosphate (R01641, EC 2.2.1.1). Catalysed by transketolase: Tkt, Tktl2.
Step 4: D-Xylulose 5-phosphate <=> D-Ribulose 5-phosphate. D-Ribulose 5-phosphate <=> D-Xylulose 5-phosphate (R01529, EC 5.1.3.1). Catalysed by ribulose-phosphate 3-epimerase: Rpe (126508866).
Step 5: D-Ribulose 5-phosphate <=> D-Ribose 5-phosphate. D-Ribose 5-phosphate <=> D-Ribulose 5-phosphate (R01056, EC 5.3.1.6). Catalysed by ribose 5-phosphate isomerase A: Rpia (126491051).

Citrate cycle, first carbon oxidation, oxaloacetate => 2-oxoglutarate (module M00010, complete in this genome):
Step 1: Oxaloacetate + Acetyl-CoA => Citrate. Citrate + CoA <=> Acetyl-CoA + H2O + Oxaloacetate (R00351, EC 2.3.3.1). Catalysed by citrate synthase: Cs (126492002).
Step 2: Citrate => Isocitrate. Citrate <=> cis-Aconitate + H2O (R01325, EC 4.2.1.3). Catalysed by aconitate hydratase: Aco1 (126503628), Aco2 (126515774). Then: Isocitrate <=> cis-Aconitate + H2O (R01900, EC 4.2.1.3). Catalysed by aconitate hydratase: Aco1, Aco2. Alternatively: Citrate <=> Isocitrate (R01324, EC 4.2.1.3). Catalysed by aconitate hydratase: Aco1, Aco2.
Step 3: Isocitrate => 2-Oxoglutarate. Isocitrate + NADP+ <=> Oxalosuccinate + NADPH + H+ (R01899, EC 1.1.1.42). Catalysed by isocitrate dehydrogenase: Idh2 (126508606), Idh1 (126508804). Then: Oxalosuccinate <=> 2-Oxoglutarate + CO2 (R00268, EC 1.1.1.42). Catalysed by isocitrate dehydrogenase: Idh2, Idh1. Alternatively: Isocitrate + NADP+ <=> 2-Oxoglutarate + CO2 + NADPH + H+ (R00267, EC 1.1.1.42). Catalysed by isocitrate dehydrogenase: Idh2, Idh1. Alternatively: Isocitrate + NAD+ <=> 2-Oxoglutarate + CO2 + NADH + H+ (R00709, EC 1.1.1.41). Catalysed by isocitrate dehydrogenase (NAD+): Idh3a (126486928), 126488549, Idh3g (126490235), Idh3b (126496645).

Serine biosynthesis, glycerate-3P => serine (module M00020, complete in this genome):
Step 1: 3-Phospho-D-glycerate <=> 3-Phosphonooxypyruvate. 3-Phospho-D-glycerate + NAD+ <=> 3-Phosphonooxypyruvate + NADH + H+ (R01513, EC 1.1.1.95). Catalysed by D-3-phosphoglycerate dehydrogenase / 2-oxoglutarate reductase: Phgdh (126490104).
Step 2: 3-Phosphonooxypyruvate <=> O-Phospho-L-serine. O-Phospho-L-serine + 2-Oxoglutarate <=> 3-Phosphonooxypyruvate + L-Glutamate (R04173, EC 2.6.1.52). Catalysed by phosphoserine aminotransferase: Psat1 (126511706).
Step 3: O-Phospho-L-serine => L-Serine. O-Phospho-L-serine + H2O <=> L-Serine + Orthophosphate (R00582, EC 3.1.3.3). Catalysed by phosphoserine phosphatase: Psph (126504355).

Proline biosynthesis, glutamate => proline (module M00015, complete in this genome):
Step 1: L-Glutamate => L-Glutamyl 5-phosphate. ATP + L-Glutamate <=> ADP + L-Glutamyl 5-phosphate (R00239, EC 2.7.2.11). Catalysed by delta-1-pyrroline-5-carboxylate synthetase: Aldh18a1 (126505474).
Step 2: L-Glutamyl 5-phosphate => L-Glutamate 5-semialdehyde. L-Glutamate 5-semialdehyde + Orthophosphate + NADP+ <=> L-Glutamyl 5-phosphate + NADPH + H+ (R03313, EC 1.2.1.41). Catalysed by delta-1-pyrroline-5-carboxylate synthetase: Aldh18a1.
Step 3: L-Glutamate 5-semialdehyde => (S)-1-Pyrroline-5-carboxylate. L-Glutamate 5-semialdehyde <=> (S)-1-Pyrroline-5-carboxylate + H2O (R03314). Non-enzymatic.
Step 4: (S)-1-Pyrroline-5-carboxylate => L-Proline. L-Proline + NADP+ <=> (S)-1-Pyrroline-5-carboxylate + NADPH + H+ (R01251, EC 1.5.1.2). Catalysed by pyrroline-5-carboxylate reductase: Pycr1 (126500532), Pycr2 (126502150), Pycr3 (126503555).

Cysteine biosynthesis, homocysteine + serine => cysteine (module M00338, complete in this genome):
Step 1: L-Serine + L-Homocysteine => L-Cystathionine. L-Serine + L-Homocysteine <=> L-Cystathionine + H2O (R01290, EC 4.2.1.22). Catalysed by cystathionine beta-synthase: Cbs (126501106).
Step 2: L-Cystathionine => L-Cysteine. L-Cystathionine + H2O <=> L-Cysteine + Ammonia + 2-Oxobutanoate (R01001, EC 4.4.1.1). Catalysed by cystathionine gamma-lyase: Cth (126506142).

Further reactions:
* 3-Methyl-2-oxobutanoic acid <=> L-Valine. L-Valine + 2-Oxoglutarate <=> 3-Methyl-2-oxobutanoic acid + L-Glutamate (R01214, EC 2.6.1.42). Catalysed by branched-chain amino acid aminotransferase: Bcat2 (126488054), 126500113, Bcat1 (126515207).
* (S)-3-Methyl-2-oxopentanoic acid <=> L-Isoleucine. L-Isoleucine + 2-Oxoglutarate <=> (S)-3-Methyl-2-oxopentanoic acid + L-Glutamate (R02199, EC 2.6.1.42). Catalysed by branched-chain amino acid aminotransferase: Bcat2, 126500113, Bcat1.
* L-Homocysteine => L-Methionine. 5-Methyltetrahydrofolate + L-Homocysteine <=> Tetrahydrofolate + L-Methionine (R00946, EC 2.1.1.13). Catalysed by 5-methyltetrahydrofolate--homocysteine methyltransferase: Mtr (126501561).
* L-Glutamate => N-Acetyl-L-glutamate. Acetyl-CoA + L-Glutamate <=> CoA + N-Acetyl-L-glutamate (R00259, EC 2.3.1.1). Catalysed by N-acetylglutamate synthase: Nags (126510121).
* L-Threonine => 2-Oxobutanoate. L-Threonine <=> 2-Oxobutanoate + Ammonia (R00996, EC 4.3.1.19). Catalysed by L-serine/L-threonine ammonia-lyase: Sds (126511623), Sdsl (126511703).
* L-Methionine => S-Adenosyl-L-methionine. Orthophosphate + Diphosphate + S-Adenosyl-L-methionine <=> ATP + L-Methionine + H2O (R00177, EC 2.5.1.6). Catalysed by S-adenosylmethionine synthetase: Mat2a (126495261), Mat2b (126499444), Mat1a (126500599).
* N-Acetylornithine => L-Ornithine. N-Acetylornithine + H2O <=> Acetate + L-Ornithine (R00669, EC 3.5.1.14). Catalysed by aminoacylase: Acy1 (126499781).
* D-Fructose 6-phosphate <=> D-Fructose 1,6-bisphosphate. ATP + D-Fructose 6-phosphate <=> ADP + D-Fructose 1,6-bisphosphate (R00756, EC 2.7.1.11). Catalysed by 6-phosphofructokinase 1: Pfkm (126492462), Pfkp (126501542), Pfkl (126502807).
* D-Fructose 1,6-bisphosphate <=> D-Glyceraldehyde 3-phosphate. D-Fructose 1,6-bisphosphate <=> Glycerone phosphate + D-Glyceraldehyde 3-phosphate (R01068, EC 4.1.2.13). Catalysed by fructose-bisphosphate aldolase, class I: Aldoc (126492373), 126494490, Aldob (126509806), Aldoa (126515962).
* Phenylpyruvate => L-Phenylalanine. L-Phenylalanine + 2-Oxoglutarate <=> Phenylpyruvate + L-Glutamate (R00694, EC 2.6.1.1). Catalysed by aspartate aminotransferase, cytoplasmic: Got1l1 (126504451), Got1 (126504685); aspartate aminotransferase, mitochondrial: Got2 (126502729).
* 3-(4-Hydroxyphenyl)pyruvate => L-Tyrosine. L-Tyrosine + 2-Oxoglutarate <=> 3-(4-Hydroxyphenyl)pyruvate + L-Glutamate (R00734, EC 2.6.1.1). Catalysed by aspartate aminotransferase, cytoplasmic: Got1l1, Got1; aspartate aminotransferase, mitochondrial: Got2.
* D-Ribose 5-phosphate => 5-Phospho-alpha-D-ribose 1-diphosphate. ATP + D-Ribose 5-phosphate <=> AMP + 5-Phospho-alpha-D-ribose 1-diphosphate (R01049, EC 2.7.6.1). Catalysed by ribose-phosphate pyrophosphokinase: Prps2 (126487953), Prps1 (126489660), 126494503, 126501855, Prps1l1 (126511528).
* Pyruvate => Oxaloacetate. ATP + Pyruvate + HCO3- <=> ADP + Orthophosphate + Oxaloacetate (R00344, EC 6.4.1.1). Catalysed by pyruvate carboxylase: Pc (126498251).
* L-Aspartate <=> Oxaloacetate. L-Aspartate + 2-Oxoglutarate <=> Oxaloacetate + L-Glutamate (R00355, EC 2.6.1.1). Catalysed by aspartate aminotransferase, cytoplasmic: Got1l1, Got1; aspartate aminotransferase, mitochondrial: Got2.
* L-Aspartate => L-Asparagine. ATP + L-Aspartate + L-Glutamine + H2O <=> AMP + Diphosphate + L-Asparagine + L-Glutamate (R00578, EC 6.3.5.4). Catalysed by asparagine synthase (glutamine-hydrolysing): Asns (126513751).
* L-Glutamate => L-Glutamine. ATP + L-Glutamate + Ammonia <=> ADP + Orthophosphate + L-Glutamine (R00253, EC 6.3.1.2). Catalysed by glutamine synthetase: 126493277, Glul (126497367).
* L-Threonine <=> Glycine. L-Threonine <=> Glycine + Acetaldehyde (R00751, EC 4.1.2.48). Catalysed by threonine aldolase: 126500504.
* Glycine <=> L-Serine. 5,10-Methylenetetrahydrofolate + Glycine + H2O <=> Tetrahydrofolate + L-Serine (R00945, EC 2.1.2.1). Catalysed by glycine hydroxymethyltransferase: Shmt1 (126514662), Shmt2 (126514783).
* L-Serine => Pyruvate. L-Serine <=> Pyruvate + Ammonia (R00220, EC 4.3.1.17, 4.3.1.19). Catalysed by L-serine/L-threonine ammonia-lyase: Sds, Sdsl.
* 2-Oxoglutarate <=> L-Glutamate. L-Alanine + 2-Oxoglutarate <=> Pyruvate + L-Glutamate (R00258, EC 2.6.1.2). Catalysed by alanine transaminase: Gpt2 (126487712), Gpt (126503543).
* (S)-1-Pyrroline-5-carboxylate => L-Proline. L-Proline + NAD+ <=> (S)-1-Pyrroline-5-carboxylate + NADH + H+ (R01248, EC 1.5.1.2). Catalysed by pyrroline-5-carboxylate reductase: Pycr1, Pycr2, Pycr3.
* L-Phenylalanine => L-Tyrosine. Tetrahydrobiopterin + L-Phenylalanine + Oxygen <=> Dihydrobiopterin + L-Tyrosine + H2O (R01795, EC 1.14.16.1). Catalysed by phenylalanine-4-hydroxylase: Pah (126503746).
* L-Leucine <=> 4-Methyl-2-oxopentanoate. L-Leucine + 2-Oxoglutarate <=> 4-Methyl-2-oxopentanoate + L-Glutamate (R01090, EC 2.6.1.42). Catalysed by branched-chain amino acid aminotransferase: Bcat2, 126500113, Bcat1.

Modules complete in this genome:
* Serine biosynthesis, glycerate-3P => serine (M00020)
* Urea cycle (M00029)
* Cysteine biosynthesis, homocysteine + serine => cysteine (M00338)
* Citrate cycle, first carbon oxidation, oxaloacetate => 2-oxoglutarate (M00010)
* Glycolysis, core module involving three-carbon compounds (M00002)
* PRPP biosynthesis, ribose-5P => PRPP (M00005)
* Pentose phosphate pathway, non-oxidative phase, fructose-6P => ribose-5P (M00007)
* Proline biosynthesis, glutamate => proline (M00015)
* Arginine biosynthesis, ornithine => arginine (M00844)
